A KEGG organism pathway
Organism: Escherichia coli O45:K1:H7 S88 (ExPEC) (Prokaryotes > Bacteria > Enterobacteria > Escherichia)
Projected from a reference pathway through KEGG orthologs, so not all of it need apply to this organism.

Reactions:
- L-Glutamate => L-Glutamyl 5-phosphate. ATP + L-Glutamate <=> ADP + L-Glutamyl 5-phosphate (R00239, EC 2.7.2.11). Catalysed by glutamate 5-kinase: proB (ECS88_0277).
- L-Glutamyl 5-phosphate => L-Glutamate 5-semialdehyde. L-Glutamate 5-semialdehyde + Orthophosphate + NADP+ <=> L-Glutamyl 5-phosphate + NADPH + H+ (R03313, EC 1.2.1.41). Catalysed by glutamate-5-semialdehyde dehydrogenase: proA (ECS88_0278).

Compounds on the reference map, across all species:
CoA; L-Glutamate; Malonyl-CoA; L-Cysteine; L-Proline; Pantetheine; Pantetheine 4'-phosphate; L-Glutamate 5-semialdehyde; L-Glutamyl 5-phosphate; (S)-1-Pyrroline-5-carboxylate; Thienamycin; (5R)-Carbapen-2-em-3-carboxylate; Epithienamycin E; (2S,5S)-trans-Carboxymethylproline; (3S,5S)-Carbapenam-3-carboxylic acid; 8-Dehydroxythienamycin; Northienamycin; OA-6129 B1; OA-6129 B2; N-Acetylthienamycin; Epithienamycin F; OA-6129 A; OA-6129 C; MM 4550; Deacetylepithienamycin F; C20817; C20818; C20819; 2,3-Dihydrothienamycin; C20821; C20822; C20823

This pathway is Carbapenem biosynthesis - Escherichia coli O45:K1:H7 S88 (ExPEC).
KEGG pathway ecz00332
Class: Metabolism > Biosynthesis of other secondary metabolites

Carbapenems are broad-spectrum beta-lactam antibiotics, which are often considered as the antibiotics of last resort. A naturally occurring carbapenem, thienamycin, was first discovered in Streptomyces cattleya. This diagram shows how a simple carbapenem, carbapenem-3-carboxylate, is synthesized from malonyl-CoA and pyrroline-5-carboxylate. For structurally complex carbapenems, such as thienamycin, olivanic acid, epi-thienamycin and carbapenems of the OA-6129 group, uncertainty remains about the mechanism and timing for the inversion of the C-5 carbapenam bridgehead, the desaturation of the C-2/C-3 bond and the attachment of the C-2 and C-6 side chains.

Related pathways:
- Arginine and proline metabolism
